Propanoate metabolism in Lachnospiraceae bacterium UBA5899
Subsystem of 1952106.0 (lanl/friendlyNets), a genome-scale metabolic model of Lachnospiraceae bacterium UBA5899. It holds 5 reactions and 10 genes.
The model file names no subsystems; reactions are grouped by the subsystem or pathway that their identifiers have in BiGG, VMH, KEGG or MetaCyc, so a group may be only a fragment of its pathway.

reaction | equation | compartment | EC | gene rule | PMID
(S)-methylmalonyl-CoA carboxy-lyase (propanoyl-CoA-forming) | H+ + D-methylmalonyl-CoA -> CO2 + Propionyl-CoA | cytosol | 4.1.1.41, 4.1.1.94, 7.2.4.3 | MCX4269266.1 or MCX4269263.1 or MCX4269267.1 | -
propanoyl-CoA:formate C-propanoyltransferase | CoA + 2-Oxobutyrate <-> Formate + Propionyl-CoA | cytosol | 2.3.1.-, 2.3.1.54 | MCX4268634.1 or MCX4268636.1 or MCX4269025.1 | -
propanoyl-CoA:phosphate propanoyltransferase | Phosphate + Propionyl-CoA <-> Propionyl phosphate + CoA | cytosol | 2.3.1.-, 2.3.1.222, 2.3.1.8 | MCX4269515.1 | -
glycerone-phosphate phosphate-lyase (methylglyoxal-forming) | Glycerone-phosphate -> 2-Oxopropanal + Phosphate | cytosol | 4.2.3.3 | MCX4268215.1 | -
Propane-1,3-diol:NAD+ 1-oxidoreductase | Propanal + NADH + H+ <-> Optal + NAD | cytosol | 1.1.1.1, 1.1.1.202 | MCX4268319.1 or MCX4268161.1 | -

Genes: MCX4269266.1, MCX4269263.1, MCX4269267.1, MCX4268634.1, MCX4268636.1, MCX4269025.1, MCX4268215.1, MCX4269515.1, MCX4268319.1, MCX4268161.1